output_orthofinder_from_ec042 (PaulineGHG/aucomana): streptorubin B biosynthesis
Organism: an organism or community that the file does not name
14 reactions and 5 genes.

- an acetoacetyl-[acp] + NADPH + H+ → a (3R)-3-hydroxybutanoyl-[acp] + NADP+ in the cytosol. acetoacetyl-[acyl-carrier protein] reductase, encoded by EcHS_A1215.
- a (2E)-but-2-enoyl-[acp] + NADH + H+ → a butanoyl-[acp] + NAD+ in the cytosol. crotonyl-[acp] reductase, encoded by EcHS_A1401.
- a butanoyl-[acp] + a malonyl-[acp] + H+ → a 3-oxohexanoyl-[acp] + CO2 + a soluble [acyl-carrier protein] in the cytosol. 3-oxo-hexanoyl-[acyl-carrier protein] synthase, encoded by (EcHS_A2474) or (EcHS_A1213) or (EcHS_A1217).
- a 3-oxohexanoyl-[acp] + NADPH + H+ → a (3R)-3-hydroxyhexanoyl-[acp] + NADP+ in the cytosol. 3-hydroxyhexanoyl-[acyl-carrier protein] reductase, encoded by EcHS_A1215.
- a (2E)-hex-2-enoyl-[acp] + NADH + H+ → a hexanoyl-[acp] + NAD+ in the cytosol. trans hex-2-enoyl-[acp]-reductase, encoded by EcHS_A1401.
- a hexanoyl-[acp] + a malonyl-[acp] + H+ → a 3-oxooctanoyl-[acp] + CO2 + a soluble [acyl-carrier protein] in the cytosol. 3-oxo-octanoyl-[acyl-carrier protein] synthase, encoded by (EcHS_A2474) or (EcHS_A1213) or (EcHS_A1217).
- a 3-oxooctanoyl-[acp] + H+ + NADPH → NADP+ + a (3R)-3-hydroxyoctanoyl-[acp] in the cytosol. 3-oxo-octanoyl-[acyl-carrier protein] reductase, encoded by EcHS_A1215.
- a (2E)-oct-2-enoyl-[acp] + NADH + H+ → an octanoyl-[acp] + NAD+ in the cytosol. trans oct-2-enoyl-[acp] reductase, encoded by EcHS_A1401.
- an octanoyl-[acp] + a malonyl-[acp] + H+ → a 3-oxodecanoyl-[acp] + CO2 + a soluble [acyl-carrier protein] in the cytosol. 3-oxo-decanoyl-[acyl-carrier protein] synthase, encoded by (EcHS_A2474) or (EcHS_A1213) or (EcHS_A1217).
- a 3-oxodecanoyl-[acp] + NADPH + H+ → a (3R)-3-hydroxydecanoyl-[acp] + NADP+ in the cytosol. 3-oxo-decanoyl-[acyl-carrier protein] reductase, encoded by EcHS_A1215.
- a (2E)-dec-2-enoyl-[acp] + NADH + H+ → a decanoyl-[acyl-carrier protein] + NAD+ in the cytosol. trans-Δ2-decenoyl-[acp]-reductase, encoded by EcHS_A1401.
- a decanoyl-[acyl-carrier protein] + a malonyl-[acp] + H+ → a 3-oxododecanoyl-[acp] + CO2 + a soluble [acyl-carrier protein] in the cytosol. 3-oxo-dodecanoyl-[acyl-carrier protein] synthase, encoded by (EcHS_A2474) or (EcHS_A1213) or (EcHS_A1217).
- a 3-oxododecanoyl-[acp] + NADPH + H+ → a (3R)-3-hydroxydodecanoyl-[acp] + NADP+ in the cytosol. 3-oxo-dodecanoyl-[acyl-carrier protein] reductase, encoded by EcHS_A1215.
- a (2E)-dodec-2-enoyl-[acp] + NADH + H+ → a dodecanoyl-[acp] + NAD+ in the cytosol. trans dodec-2-enoyl-[acp] reductase, encoded by EcHS_A1401.

Genes: EcHS_A1215, EcHS_A2474, EcHS_A1213, EcHS_A1217, EcHS_A1401